PEPTIDOGLYCANSYN-PWY2 in an organism or community that the file does not name
Subsystem of Rectum.out.p_ctg.gfa.seq.fa.len.circular.fa.121 (ParkinsonLab/ChickenGIT_modeling), a genome-scale metabolic model of an organism or community that the file does not name. It holds 13 reactions and 10 genes.

reaction | equation | compartment | EC | gene rule | PMID
Phosphoenolpyruvate:UDP-N-acetyl-D-glucosamine 1-carboxyvinyl-transferase | Phosphoenolpyruvate + UDP-N-acetylglucosamine -> Phosphate + UDP-N-acetylglucosamine enolpyruvate | cytosol | 2.5.1.7 | Rectum_out_p_ctg_gfa_seq_fa_len_circular_1364063_1365313 or Rectum_out_p_ctg_gfa_seq_fa_len_circular_1809922_1810920 | -
UDP-N-acetylmuramate:NADP+ oxidoreductase | H+ + NADH + UDP-N-acetylglucosamine enolpyruvate -> NAD + UDP-MurNAc | cytosol | 1.3.1.98, 1.1.1.158 | Rectum_out_p_ctg_gfa_seq_fa_len_circular_294333_295220 | -
UDP-N-acetylmuramate:L-alanine ligase (ADP-forming) | ATP + L-Alanine + UDP-MurNAc -> Phosphate + H+ + ADP + UDP-N-acetylmuramoyl-L-alanine | cytosol | 6.3.2.8 | Rectum_out_p_ctg_gfa_seq_fa_len_circular_130600_129251 | -
UDP-N-acetylmuramoyl-L-alanine:D-glutamate ligase(ADP-forming) | ATP + D-Glutamate + UDP-N-acetylmuramoyl-L-alanine -> Phosphate + H+ + ADP + UDP-N-acetylmuramoyl-L-alanyl-D-glutamate | cytosol | 6.3.2.9 | Rectum_out_p_ctg_gfa_seq_fa_len_circular_451583_452959 | -
UDP-N-acetylmuramoyl-L-alanyl-D-glutamate:(L)-meso-2,6-diaminoheptanedioate gamma-ligase (ADP-forming) | ATP + meso-2,6-Diaminopimelate + UDP-N-acetylmuramoyl-L-alanyl-D-glutamate -> Phosphate + H+ + ADP + UDP-N-acetylmuramoyl-L-alanyl-D-gamma-glutamyl-meso-2-6-diaminopimelate | cytosol | 6.3.2.13 | Rectum_out_p_ctg_gfa_seq_fa_len_circular_1761741_1763207 | -
UDP-N-acetylmuramoyl-L-alanyl-D-glutamyl-meso-2,6-diaminoheptanedioate:D-alanyl-D-alanine ligase(ADP-forming) | ATP + Ala-Ala + UDP-N-acetylmuramoyl-L-alanyl-D-gamma-glutamyl-meso-2-6-diaminopimelate -> Phosphate + H+ + ADP + UDP-N-acetylmuramoyl-L-alanyl-D-glutamyl-6-carboxy-L-lysyl-D-alanyl- D-alanine | cytosol | 6.3.2.10 | Rectum_out_p_ctg_gfa_seq_fa_len_circular_1348273_1346996 | -
UDP-N-acetylmuramoyl-L-alanyl-gamma-D-glutamyl-meso-2,6-diaminopimeloyl-D-alanyl-D-alanine:undecaprenyl-phosphate phospho-N-acetylmuramoyl-pentapeptide-transferase | UDP-N-acetylmuramoyl-L-alanyl-D-glutamyl-6-carboxy-L-lysyl-D-alanyl- D-alanine + Undecaprenylphosphate <-> UMP + Undecaprenyl-diphospho-N-acetylmuramoyl-L-alanyl-D-glutamyl-meso-2-6-diaminopimeloyl-D-alanyl-D-alanine | cytosol | 2.7.8.13 | Rectum_out_p_ctg_gfa_seq_fa_len_circular_1763349_1764224 | -
UDPMurAc(oyl-L-Ala-D-gamma-Glu-L-Lys-D-Ala-D-Ala):undecaprenyl-phosphate phospho-N-acetylmuramoyl-pentapeptide-transferase | Undecaprenylphosphate + UDPMurAc(oyl-L-Ala-D-gamma-Glu-L-Lys-D-Ala-D-Ala) <-> UMP + MurAc(oyl-L-Ala-D-gamma-Glu-L-Lys-D-Ala-D-Ala)-diphospho- undecaprenol | cytosol | 2.7.8.13 | Rectum_out_p_ctg_gfa_seq_fa_len_circular_1763349_1764224 | -
UDP-N-acetyl-D-glucosamine:N-acetyl-alpha-D-muramyl(oyl-L-Ala-gamma-D-Glu-L-Lys-D-Ala-D-Ala)-diphosphoundecaprenol 4-beta-N-acetylglucosaminlytransferase | UDP-N-acetylglucosamine + MurAc(oyl-L-Ala-D-gamma-Glu-L-Lys-D-Ala-D-Ala)-diphospho- undecaprenol <-> UDP + Undecaprenyl-diphospho-N-acetylmuramoyl-(N-acetylglucosamine)-L-alanyl-gamma-D-glutamyl-L-lysyl-D-alanyl-D-alanine | cytosol | 2.4.1.227 | Rectum_out_p_ctg_gfa_seq_fa_len_circular_1765610_1766701 | -
UDP-N-acetyl-D-glucosamine:undecaprenyl-diphospho-N-acetylmuramoyl-L-alanyl-gamma-D-glutamyl-meso-2,6-diaminopimeloyl-D-alanyl-D-alanine 4-beta-N-acetylglucosaminlytransferase | UDP-N-acetylglucosamine + Undecaprenyl-diphospho-N-acetylmuramoyl-L-alanyl-D-glutamyl-meso-2-6-diaminopimeloyl-D-alanyl-D-alanine <-> UDP + Undecaprenyl-diphospho-N-acetylmuramoyl--N-acetylglucosamine-L-ala-D-glu-meso-2-6-diaminopimeloyl-D-ala-D-ala | cytosol | 2.4.1.227 | Rectum_out_p_ctg_gfa_seq_fa_len_circular_1765610_1766701 | -
UDP-N-acetylmuramate:NADP+ oxidoreductase | H+ + NADPH + UDP-N-acetylglucosamine enolpyruvate -> NADP + UDP-MurNAc | cytosol | 1.3.1.98, 1.1.1.158 | Rectum_out_p_ctg_gfa_seq_fa_len_circular_294333_295220 | -
D-AlanineD-Alanine ligase (ADP-forming) | ATP + 2 D-Alanine -> Phosphate + H+ + ADP + Ala-Ala | cytosol | 6.3.2.4 | Rectum_out_p_ctg_gfa_seq_fa_len_circular_1346901_1345864 | -
UDP-N-acetylmuramoyl-L-alanyl-D-glutamyl-L-lysine:alanyl-D-alanine ligase (ADP-forming) | ATP + Ala-Ala + UDP-N-acetylmuramoyl-L-alanyl-D-glutamyl-L-lysine -> Phosphate + H+ + ADP + UDP-N-acetylmuramoyl-L-alanyl-D-glutamyl-L-lysyl-D-alanyl-D-alanine | cytosol | 6.3.2.10 | Rectum_out_p_ctg_gfa_seq_fa_len_circular_1348273_1346996 | -